Plant polysaccharide degradation in Aeromonas hydrophila 14
Subsystem of AGORA2 Aeromonas hydrophila 14, a genome-scale metabolic model of Aeromonas hydrophila 14, version 2.01. It holds 5 reactions and 4 genes.

reaction | equation | compartment | EC | gene rule | PMID
ABGAFT: UDP-apiose:apigenin 7-O-beta-D-glucoside 2-O-beta-D-apiofuranosyltransferase | Apigenin 7-O-beta-D-glucoside + UDP-apiose <-> Apigenin 7-O-[beta-D-apiosyl-(1->2)-beta-D-glucoside] + H+ + UDP | cytosol | - | IC34_RS01295 | -
GALS3: a-galactosidase (melibiose) | H2O + Melibiose -> D-Galactose + D-glucose | cytosol | 3.2.1.22 | WP_017765495.1 or IC34_RS02310 | -
STYSGH: a-galactosidase (stachyose) | H2O + Stachyose <-> D-Galactose + Raffinose | cytosol | 3.2.1.22 | IC34_RS02310 or WP_017765495.1 | -
RAFGH: Raffinose galactohydrolase | H2O + Raffinose -> D-Galactose + Sucrose | cytosol | 3.2.1.22 | IC34_RS02310 or WP_017765495.1 | -
VCNH: Vicianin hydrolase | Benzaldehyde cyanohydrin + Vicianose <-> H2O + (R)-Vicianin | cytosol | - | IC34_RS10135 | -

Genes: IC34_RS01295, WP_017765495.1, IC34_RS02310, IC34_RS10135